One subsystem of GCA_000828055.2 (dienerlab/2026_strain_course), a genome-scale metabolic model of an organism or community that the file does not name: 6 reactions and 8 genes.

- H2O + NAD => 2 H+ + AMP + Nicotinamide ribonucleotide in the cytosol. NAD+ phosphohydrolase (EC 3.6.1.22), encoded by CP010523_2_124 or CP010523_2_1453 or CP010523_2_449 or CP010523_2_4856.
- ATP + Nicotinamide ribonucleotide <=> PPi + NAD in the cytosol. ATP:nicotinamide-nucleotide adenylyltransferase (EC 2.7.7.1), encoded by CP010523_2_3693 or CP010523_2_4391.
- H2O + Nicotinamide ribonucleotide => NH3 + Nicotinate ribonucleotide in the cytosol. Nicotinamide-D-ribonucleotide amidohydrolase (EC 3.5.1.42), encoded by CP010523_2_1070.
- ATP + Nicotinate ribonucleotide <=> PPi + Deamido-NAD in the cytosol. ATP:nicotinamide-nucleotide adenylyltransferase (EC 2.7.7.1), encoded by CP010523_2_3693 or CP010523_2_4391.
- NH3 + ATP + Deamido-NAD => PPi + 2 H+ + AMP + NAD in the cytosol. deamido-NAD+:ammonia ligase (AMP-forming) (EC 6.3.1.5), encoded by CP010523_2_3050.
- H2O + Deamido-NAD => 2 H+ + AMP + Nicotinate ribonucleotide in the cytosol. Deamino-NAD+ nucleotidohydrolase (EC 3.6.1.22), encoded by CP010523_2_124 or CP010523_2_1453 or CP010523_2_449 or CP010523_2_4856.

Subsystem: NAD salvage pathway II (PNC IV cycle)